2702.492 (emmamglass/bacterialvaginosis_interactions): Reactions with no subsystem
Organism: Gardnerella vaginalis
89 reactions and 42 genes.
Gene identifiers with a prefix, such as rpd:RPD_1153, appear to be sequence matches in KEGG and can belong to other species.

- Adenylylselenate + ATP <-> 3'-Phosphoadenylylselenate + ADP + H+ in the cytosol. ATP:adenylylsulfate 3'-phosphotransferase (EC 2.7.1.25), encoded by rpd:RPD_1153 or abq:ABAZ39_06030 or gak:X907_0578 or rpe:RPE_1761 or pmob:HG718_01310.
- UDP-L-arabinofuranose <-> UDP-L-arabinose in the cytosol. Os03g0599800 protein (EC 5.4.99.30), encoded by gva:HMPREF0424_1179 or lacy:A4V08_23345.
- Cobalt-precorrin 6B + 2 S-Adenosyl-L-methionine <-> Cobalt-precorrin 8 + CO2 + 2 S-Adenosyl-homocysteine + H+ in the cytosol. precorrin-6Y C5,15-methyltransferase (decarboxylating) (EC 2.1.1.132), encoded by lmh:LMHCC_1455.
- H2S2O3 + O-Acetyl-L-serine + trdrd <-> Acetate + Sulfite + H+ + L-Cysteine + trdox in the cytosol. O3-Acetyl-L-serine acetate-lyase (adding hydrogen sulfide) (EC 2.5.1.47, 2.5.1.49), encoded by gvg:HMPREF0421_21031 or gva:HMPREF0424_0640 or pfla:Pflav_073950.
- APS + trdrd <-> AMP + H+ + Sulfite + trdox in the cytosol. Amp,Sulfite:Thioredoxin-Disulfide Oxidoreductase(Adenosine-5'-Phosphosulfate-Forming) (EC 1.8.4.10), no gene assigned.
- 3 H2O + NADP + H2S <-> NADPH + 5 H+ + Sulfite in the cytosol. Hydrogen Sulfide Nadp Oxidoreductase, no gene assigned.
- Dethiobiotin + L-Cysteine -> L-Alanine + 2 H+ + BIOT in the cytosol. biotin synthase (ala-L producing), no gene assigned.
- N-Acetylmuramoyl-Ala + H2O <-> N-Acetyl-D-muramoate + L-Alanine in the cytosol. N-Acetylmuramoyl-Ala amidohydrolase (EC 3.5.1.28), encoded by capr:EQM14_14695 or aur:HMPREF9243_1865 or lagl:BEN83_03485 or cth:Cthe_0605.
- L-ala-L-leu + H2O <-> L-Alanine + L-Leucine in the cytosol. aminopeptidase (ala-leu), no gene assigned.
- L-ala-L-gln + H2O <-> L-Alanine + L-Glutamine in the cytosol. aminopeptidase (ala-gln), no gene assigned.
- L-met-L-ala + H2O <-> L-Alanine + L-Methionine in the cytosol. aminopeptidase (met-ala), no gene assigned.
- 0.05 L-Histidine + 0.5 L-Alanine + 0.25 L-Arginine + 0.5 L-Asparagine + 0.5 L-Aspartate + 0.05 L-Cysteine + 0.25 L-Glutamine + 0.5 L-Glutamate + 0.5 Glycine + 0.5 L-Isoleucine + 0.5 L-Leucine + 0.5 L-Lysine + 0.25 L-Methionine + 0.5 L-Phenylalanine + 0.25 L-Proline + 0.5 L-Serine + 0.5 L-Threonine + 0.05 L-Tryptophan + 0.25 L-Tyrosine + 0.5 L-Valine + H2O + 20 ATP -> Protein biosynthesis + 20 ADP + 20 Phosphate in the cytosol. Protein biosynthesis, no gene assigned.
- 0.4 Protein biosynthesis + 0.15 RNA transcription + 0.05 DNA replication + 0.05 Lipid + 0.2 Cell Wall polymer + 0.2 Cofactor Pool + 20 H2O + 20 ATP -> Biomass + 20 ADP + 20 Phosphate in the cytosol. Biomass Reaction, no gene assigned.
- L-ala-L-his + H2O <-> L-Alanine + L-Histidine in the cytosol. aminopeptidase (ala-his), no gene assigned.
- L-Glutamine + Chorismate -> ABEE + Pyruvate + L-Glutamate + H+ in the cytosol. para-aminobenzoate synthetase component II, no gene assigned.
- 2-Hydroxyethyl-ThPP + Pyruvate <-> (2S)-2-hydroxy-2-methyl-3-oxobutanoate + TPP in the cytosol. (S)-2-Acetolactate pyruvate-lyase (carboxylating) (EC 2.2.1.6), encoded by gva:HMPREF0424_1043.
- 2-Oxobutyrate + 2-Hydroxyethyl-ThPP <-> 2-Aceto-2-hydroxybutanoate + TPP in the cytosol. (S)-2-Aceto-2-hydroxybutanoate pyruvate-lyase (carboxylating) (EC 2.2.1.6), encoded by gva:HMPREF0424_1043.
- Pyruvate + 2-Hydroxyethyl-ThPP <-> TPP + ALCTT in the cytosol. 2-Acetolactate pyruvate-lyase (carboxylating) (EC 2.2.1.6), encoded by gva:HMPREF0424_1043.
- H2O + 1.5 O2 + Phosphate + Pyruvate + H+ <-> CO2 + 2 H2O2 + Acetylphosphate in the cytosol. Pyruvate Oxidase (2), no gene assigned.
- 0.005 Mn2+ + 0.005 Ca2+ + 0.005 K+ + 0.005 BIOT + 0.005 PAN + 0.005 Pyridoxol + 0.005 Folate + 0.005 Nicotinamide + 0.005 ABEE + 0.005 Riboflavin + 0.005 Thiamin + 0.005 Co2+ + 0.005 Mg + 0.005 Na+ + 0.005 Fe2+ + 0.005 Cl- + 0.005 Acetyl-CoA + 0.0005 CoA + 0.0005 FAD + 0.005 NAD + 0.005 NADH + 0.005 NADP + 0.005 NADPH + 0.005 ATP + 0.005 ADP + 0.5 Phosphate + 0.005 PPi + 0.005 GTP + 0.005 GDP -> Cofactor Pool in the cytosol. Cofactor Pool, no gene assigned.
- 2 GTP <-> cdiGMP + 2 PPi + 2 H+ in the cytosol. Pled (EC 2.7.7.65), encoded by pcay:FRD00_28285 or scl:sce8626 or gba:J421_2715 or cpaf:C6V80_04745 or mbu:Mbur_1899 or mpy:Mpsy_1340.
- H2O + ATP + Selenomethionine <-> Se-Adenosylselenomethionine + Phosphate + PPi + H+ in the cytosol. Atp:L-Selenomethione S-Adenosyltransferase (EC 2.5.1.6), encoded by gva:HMPREF0424_0913 or geq:CG018_04705.
- Cyanoglycoside + H2O <-> Cyanohydrin + D-Glucose in the cytosol. Cyanoglycoside glucohydrolase (EC 3.2.1.21), encoded by noa:BKM31_32915 or now:GBF35_11770.
- D-Glucose + Galactose -> LACT + H2O in the cytosol. B-Galactosidase (EC 3.2.1.108, 3.2.1.23), encoded by bbf:BBB_0459.
- Monocarboxylic acid amide + H2O <-> Carboxylic acid + NH3 in the cytosol. Monocarboxylic acid amide amidohydrolase (EC 3.5.1.4), encoded by vei:Veis_0353 or lagg:B0E33_10030.
- Base Q + tRNA guanine <-> tRNA queuine + Guanine in the cytosol. tRNA-guanine:queuine tRNA-ribosyltransferase (EC 2.4.2.29), encoded by gva:HMPREF0424_1343.
- NADP + 6-O-phosphonato-alpha-D-glucopyranose <-> NADPH + H+ + 6-phospho-D-glucono-1-5-lactone in the cytosol. Glucose 6-Phosphate Dehydrogenase (G6P-A) (EC 1.1.1.49), encoded by gva:HMPREF0424_0185.
- N-Acetyl-beta-D-glucosamine + ATP <-> 2-acetamido-2-deoxy-1-O-phosphonato-alpha-D-glucopyranose + ADP + H+ in the cytosol. ATP:N-acetyl-D-glucosamine 1-phosphotransferase (EC 2.7.1.162), encoded by mro:MROS_1678.
- tRNA with a 3' cytidine + CTP <-> tRNA with a 3' CC + PPi + H+ in the cytosol. CTP:tRNA cytidylyltransferase (EC 2.7.7.72), encoded by chu:CHU_2535.
- tRNA with a 3' CC + ATP <-> tRNA with a 3' CCA end + PPi + H+ in the cytosol. ATP:tRNA adenylyltransferase (EC 2.7.7.72), encoded by chu:CHU_2535.
- ATP + H2CO3 + Holo-[carboxylase] <-> Carboxybiotin-carboxyl-carrier protein + ADP + Phosphate + H+ in the cytosol. biotin carboxylase (EC 6.3.4.14), encoded by gva:HMPREF0424_1199.
- dTDPglucose <-> dTDP-galactose in the cytosol. dTDPglucose 4-epimerase (EC 5.1.3.2), encoded by gva:HMPREF0424_1119.
- 14 Farnesylfarnesylgeraniol + 37 1-4-Dihydroxy-2-naphthoate <-> 47 2dmmq7 + 27 CO2 + 14 PPi + 135 H+ in the cytosol. R05617_c, encoded by gva:HMPREF0424_0615.
- Starch <-> Dextrin in the cytosol. Alpha-Amylase, Amy3, Putative / 1,4-Alpha-D-Glucan Glucanohydrolase, Putative (EC 3.2.1.1), encoded by gva:HMPREF0424_1294 or gva:HMPREF0424_0609.
- ATP + D-Fructose <-> ADP + H+ + D-fructose-6-phosphate in the cytosol. Fructokinase (EC 2.7.1.1, 2.7.1.4), encoded by gva:HMPREF0424_0462.
- CTP + Sedoheptulose7-phosphate <-> H+ + CDP + Sedoheptulose 1,7-bisphosphate in the cytosol. CTP:Sedoheptulose 7-phosphate 1-phosphotransferase (EC 2.7.1.11), no gene assigned.
- Myristoyl-CoA + NADPH + O2 + 2 H+ <-> 2 H2O + NADP + Tetradecenoyl-CoA in the cytosol. Myristicoyl-CoA desaturase (n-C14:0CoA -> n-C14:1CoA), no gene assigned.
- 6 H2O + 6 NAD + 5 O2 + 6 CoA + Tetradecenoyl-CoA <-> 6 NADH + 7 Acetyl-CoA + 5 H2O2 + 7 H+ in the cytosol. Fatty acid oxidation (double bond on odd num. carbon), peroxisomal, no gene assigned.
- Acetyl-CoA + Glycine + H2 -> CoA + L-Threonine in the cytosol. Threonine dehydrogenase, no gene assigned.
- 3 H2O + 3 NAD + 3 O2 + 3 CoA + Lignoceroyl-CoA <-> 3 NADH + 3 Acetyl-CoA + 3 H2O2 + 3 H+ + strcoa in the cytosol. fatty acid oxidation (tetradecansoyl-CoA), peroxisomal, no gene assigned.
- H+ + strcoa + 1-octadecanoyl-sn-glycerol 3-phosphate <-> CoA + 1,2-dioctadecanoyl-sn-glycerol 3-phosphate in the cytosol. stearoyl-1-acylglycerol-3-phosphate O-acyltransferase (EC 2.3.1.51), no gene assigned.
- cardiolipin tetraoctadecanoyl + H2O <-> 1,2-dioctadecanoyl-sn-glycerol 3-phosphate + Phosphatidylglycerol dioctadecanoyl in the cytosol. cardiolipin hydrolase (periplasm, n-C18:0), no gene assigned.
- 0.005 Phosphatidylglycerophosphate ditetradecanoyl + 0.005 Phosphatidylglycerophosphate dihexadecanoyl + 0.005 Diglucosyl-1,2 dipalmitoylglycerol + 0.005 Diglucosyl-1,2 dimyristoylglycerol + 0.005 Monoglucosyl-1,2 dipalmitoylglycerol + 0.005 Monoglucosyl-1,2 dimyristoylglycerol + 0.005 Phosphatidylglycerol dioctadecanoyl -> Lipid in the cytosol. Lipid composition, no gene assigned.
- 2 Phosphatidylglycerol dioctadecanoyl <-> Glycerol + cardiolipin tetraoctadecanoyl in the cytosol. cardiolipin synthase (periplasmic, n-C18:0), no gene assigned.
- H2O + CoA -> Adenosine 3-5-bisphosphate + 2 H+ + Phosphopantetheine in the cytosol. AcylCarrierProteinSynthase, no gene assigned.
- Adenosine 3-5-bisphosphate + H2O -> Phosphate + AMP in the cytosol. 3'(2'),5'-BISPHOSPHATE-NUCLEOTIDASE-RXN (EC 3.1.3.7), encoded by gva:HMPREF0424_0442 or kst:KSMBR1_2007 or dal:Dalk_2742.
- 0.5 CTP + 0.5 UTP + 2 ATP + 0.5 GTP + H2O -> RNA transcription + 2 ADP + 2 Phosphate + PPi in the cytosol. RNA transcription, no gene assigned.
- 12 Reduced-ferredoxins + 40 H2O + 40 ATP + N2 <-> 12 Oxidized-ferredoxins + 40 ADP + 40 Phosphate + 2 NH3 + 26 H+ + 3 H2 in the cytosol. rxn41598_c (EC 1.18.6.2), no gene assigned.
- 1,2-Diacyl-sn-glycerol dihexadecanoyl + UDP-glucose <-> UDP + Monoglucosyl-1,2 dipalmitoylglycerol in the cytosol. palmitoyl-UDP-glucosyltransferase (monoglucosyl), no gene assigned.
- UDP-glucose + Monoglucosyl-1,2 dipalmitoylglycerol <-> UDP + Diglucosyl-1,2 dipalmitoylglycerol in the cytosol. palmitoyl-UDP-glucosyltransferase (diglucosyl), no gene assigned.
- CDP-1,2-dihexadecanoylglycerol + Glycerol-3-phosphate <-> CMP + Phosphatidylglycerophosphate dihexadecanoyl in the cytosol. Phosphatidylglycerol synthase (n-C16:0) (EC 2.7.8.5), no gene assigned.
- Isopentenyldiphosphate + Farnesylfarnesylgeraniol -> Solanesyl diphosphate + PPi + H+ in the cytosol. (E)-Octaprenyl-Diphosphate:Isopentenyl-Diphosphate Octaprenyltranstransferase (EC 2.5.1.-, 2.5.1.84, 2.5.1.85), no gene assigned.
- Isopentenyldiphosphate + Solanesyl diphosphate -> PPi + H+ + (2E,6E,10E,14E,18E,22E,26E,30E,34E)-3,7,11,15,19,23,27,31,35,39-decamethyltetraconta-2,6,10,14,18,22,26,30,34,38-decaen-1-yl diphosphate in the cytosol. OPPSYN-RXN (EC 2.5.1.-), no gene assigned.
- (2E,6E,10E,14E,18E,22E,26E,30E,34E)-3,7,11,15,19,23,27,31,35,39-decamethyltetraconta-2,6,10,14,18,22,26,30,34,38-decaen-1-yl diphosphate + Isopentenyldiphosphate -> PPi + H+ + Bactoprenyl diphosphate in the cytosol. undecaprenyl-diphosphate synthase, no gene assigned.
- (E,E,E,E,E,E,E,Z,Z) Decaprenyl diphosphate + Isopentenyldiphosphate <-> PPi + H+ + Bactoprenyl diphosphate in the cytosol. undecaprenyl-diphosphate synthase, no gene assigned.
- 4 O2 + 2 L-Arginine + 4 H+ + 3 Reduced-flavodoxins <-> 2 NO + 4 H2O + 2 Citrulline + 3 Oxidized-flavodoxins in the cytosol. rxn40643_c (EC 1.14.14.47), no gene assigned.
- NADH-P-OR-NOP + 2 O2 + 2 NO <-> 2 Nitrate + NAD(P)+ + H+ in the cytosol. Nitric Oxide,Nad(P)H:Oxygen Oxidoreductase (EC 1.14.12.17), no gene assigned.
- 3 Nitrite <-> H2O + H+ + Nitrate + 2 NO in the cytosol. Nitrite:Nitrite Oxidoreductase (EC 1.7.6.1), no gene assigned.
- TTP + NAD <-> NADP + H+ + dTDP in the cytosol. NAD kinase (dTTP) (EC 2.7.1.23), no gene assigned.
- Glycerol-3-phosphate + Myristoyl-CoA <-> 1-tetradecanoyl-sn-glycerol 3-phosphate + CoA in the cytosol. myristoyl-glycerol-3-phosphate O-acyltransferase (EC 2.3.1.15), no gene assigned.
- H+ + Myristoyl-CoA + 1-tetradecanoyl-sn-glycerol 3-phosphate <-> 1,2-ditetradecanoyl-sn-glycerol 3-phosphate + CoA in the cytosol. myristoyl-1-acylglycerol-3-phosphate O-acyltransferase (EC 2.3.1.51), no gene assigned.
- CDP-1,2-ditetradecanoylglycerol + H2O <-> CMP + H+ + 1,2-ditetradecanoyl-sn-glycerol 3-phosphate in the cytosol. CDP-Diacylglycerol pyrophostatase (n-C14:0) (EC 3.6.1.26), no gene assigned.
- ATP + 1,2-Diacyl-sn-glycerol ditetradecanoyl <-> ADP + 1,2-ditetradecanoyl-sn-glycerol 3-phosphate in the cytosol. diacylglycerol kinase (n-C14:0) (EC 2.7.1.107), no gene assigned.
- tetracosanoate + ATP + CoA -> Lignoceroyl-CoA + PPi + AMP + H+ in the cytosol. fatty-acid--CoA ligase (n-C24:0), peroxisomal, no gene assigned.
- H+ + Glycerol-3-phosphate + Palmitoyl-CoA <-> 1-hexadecanoyl-sn-glycerol 3-phosphate + CoA in the cytosol. Glycerol-3-Phosphate: Acyl-Coa Acyltransferase (16:0) (EC 2.3.1.15), no gene assigned.
- Palmitoyl-CoA + 1-hexadecanoyl-sn-glycerol 3-phosphate <-> CoA + 1,2-dihexadecanoyl-sn-glycerol 3-phosphate in the cytosol. palmitoyl-1-acylglycerol-3-phosphate O-acyltransferase (EC 2.3.1.51), no gene assigned.
- CDP-1,2-dihexadecanoylglycerol + H2O <-> 1,2-dihexadecanoyl-sn-glycerol 3-phosphate + CMP + H+ in the cytosol. CDP-Diacylglycerol pyrophostatase (n-C16:0) (EC 3.6.1.26), no gene assigned.
- ATP + 1,2-Diacyl-sn-glycerol dihexadecanoyl <-> ADP + 1,2-dihexadecanoyl-sn-glycerol 3-phosphate in the cytosol. diacylglycerol kinase (n-C16:0) (EC 2.7.1.107), no gene assigned.
- ADP + GTP + H+ <-> H2O + Phosphate + AppppA in the cytosol. 5',5'''-P-1,P-4-tetraphosphate phosphorylase, no gene assigned.
- 7 Isopentenyldiphosphate + Farnesyldiphosphate <-> (E,E,E,E,E,E,E,Z,Z) Decaprenyl diphosphate + 7 PPi + 7 H+ in the cytosol. Decaprenyl diphosphate synthase, no gene assigned.
- UTP + 6-O-phosphonato-beta-D-fructofuranose <-> UDP + H+ + 1,6-di-O-phosphonato-beta-D-fructofuranose in the cytosol. UTP:D-fructose-6-phosphate 1-phosphotransferase (EC 2.7.1.11), no gene assigned.
- Glycerol-3-phosphate + CDP-1,2-ditetradecanoylglycerol <-> CMP + Phosphatidylglycerophosphate ditetradecanoyl in the cytosol. Phosphatidylglycerol synthase (n-C14:0) (EC 2.7.8.5), no gene assigned.
- L-Prolinylglycine + H2O -> Glycine + 2 H+ + L-Proline in the cytosol. aminopeptidase (pro-gly) (EC 3.4.11.2), no gene assigned.
- Glyoxalate + Ornithine <-> Glycine + L-Glutamate5-semialdehyde in the cytosol. Ornithine Ketoacid Aminotransferase (EC 2.6.1.13), no gene assigned.
- L-alanine-D-glutamate-meso-2,6-diaminoheptanedioate-D-alanine + ATP + UDP-MurNAc <-> ADP + Phosphate + H+ + UDP-N-acetylmuramoyl-L-alanyl-D-gamma-glutamyl-meso-2,6-diaminopimelate-D-alanine in the cytosol. UDP-N-acetylmuramate:L-alanyl-gamma-D-glutamyl-meso-diaminopimelate-D-alanine ligase, no gene assigned.
- UDP-N-acetylmuramoyl-L-alanyl-D-gamma-glutamyl-meso-2,6-diaminopimelate-D-alanine + H2O <-> D-Alanine + UDP-N-acetylmuramoyl-L-alanyl-D-gamma-glutamyl-meso-2-6-diaminopimelate in the cytosol. UDP-N-acetylmuramoyl-L-alanyl-D-gamma-glutamyl-meso-2,6-diaminopimelate-D-alanine L,D-carboxypeptidase, no gene assigned.
- 1,2-Diacyl-sn-glycerol ditetradecanoyl + UDP-glucose <-> UDP + Monoglucosyl-1,2 dimyristoylglycerol in the cytosol. myristoyl-UDP-glucosyltransferase (monoglucosyl), no gene assigned.
- UDP-glucose + Monoglucosyl-1,2 dimyristoylglycerol <-> UDP + Diglucosyl-1,2 dimyristoylglycerol in the cytosol. myristoyl-UDP-glucosyltransferase (diglucosyl), no gene assigned.
- ProtoporphyrinogenIX <-> 6 H+ + Protoporphyrin in the cytosol. protoporphyrinogen oxidase anaerobic, no gene assigned.
- 3 O2 + 6 H+ + ProtoporphyrinogenIX <-> 6 H2O + Protoporphyrin in the cytosol. Protoporphyrinogen oxidase (EC 1.3.3.4), no gene assigned.
- N-Acetyl-beta-D-mannosaminyl-1,4-N-acetyl-D- glucosaminyldiphosphoundecaprenol + CDPglycerol -> CMP + Teichoic acid in the cytosol. Teichoic acid biosynthesis, no gene assigned.
- 0.05 Teichoic acid + 1.5 generic peptidoglycan (mass) -> Cell Wall polymer in the cytosol. Gram positive cell wall biosynthesis, no gene assigned.
- H2O [extracellular] + ATP [cytosol] + 2 K+ [extracellular] + 3 Na+ [extracellular] <-> ADP [cytosol] + Phosphate [cytosol] + H+ [cytosol] + 2 K+ [cytosol] + 3 Na+ [cytosol]. Sodium Pump (EC 3.6.3.9, 7.2.2.l), no gene assigned.
- H+ + 5 PRPP + 3 Quinolinate -> 6 PPi + 13 CO + 3 Nicotinate ribonucleotide in the cytosol. Nicotinate Nucleotide Pyrophosphate Phosphoribosyltransferase Carboxylating, no gene assigned.
- 3 H2O + Selenide + 6 Oxidizedferredoxin <-> 7 H+ + Selenite + 6 Reducedferredoxin in the cytosol. Hydrogen-sulfide:ferredoxin oxidoreductase (EC 1.8.7.1), no gene assigned.
- 3 H2O + 3 NADPH + Selenide <-> 3 NADP + 10 H+ + Selenite in the cytosol. Hydrogen selenide:NADP+ oxidoreductase (EC 1.8.1.2), no gene assigned.
- H2O + Fructoselysine 6-phosphate <-> L-Lysine + D-glucose-6-phosphate in the cytosol. rxn11511 (EC 3.5.-.-), no gene assigned.
- dATP + 0.5 dCTP + TTP + 0.5 dGTP + 4 ATP + H2O -> DNA replication + 4 ADP + 4 Phosphate + PPi in the cytosol. DNA replication, no gene assigned.
- Undecaprenyl-diphospho-N-acetylmuramoyl-(N-acetylglucosamine)-L-alanyl-gamma-D-glutamyl-L-lysyl-D-alanyl-D-alanine + Undecaprenyl-diphospho-N-acetylmuramoyl--N-acetylglucosamine-L-ala-D-glu-meso-2-6-diaminopimeloyl-D-ala-D-ala + 4 ATP + H2O -> generic peptidoglycan (mass) + Bactoprenyl diphosphate + 0.5 D-Alanine + 4 ADP + 4 Phosphate in the cytosol. Peptidoglycan synthesis, no gene assigned.

Genes: rpd:RPD_1153, abq:ABAZ39_06030, gak:X907_0578, rpe:RPE_1761, pmob:HG718_01310, gva:HMPREF0424_1179, lacy:A4V08_23345, lmh:LMHCC_1455, gva:HMPREF0424_0442, kst:KSMBR1_2007, dal:Dalk_2742, gvg:HMPREF0421_21031, gva:HMPREF0424_0640, pfla:Pflav_073950, pcay:FRD00_28285, scl:sce8626, gba:J421_2715, cpaf:C6V80_04745, mbu:Mbur_1899, mpy:Mpsy_1340, gva:HMPREF0424_0913, geq:CG018_04705, bbf:BBB_0459, noa:BKM31_32915, now:GBF35_11770, capr:EQM14_14695, aur:HMPREF9243_1865, lagl:BEN83_03485, cth:Cthe_0605, vei:Veis_0353, lagg:B0E33_10030, gva:HMPREF0424_1343, gva:HMPREF0424_0185, mro:MROS_1678, gva:HMPREF0424_1043, chu:CHU_2535, gva:HMPREF0424_1199, gva:HMPREF0424_1119, gva:HMPREF0424_0615, gva:HMPREF0424_1294, gva:HMPREF0424_0609, gva:HMPREF0424_0462